One subsystem of Gramella_0 (cgj-tang/MAMBO_MCMC_run), a genome-scale metabolic model of Christiangramia forsetii KT0803: 3 reactions and 4 genes.
The model file names no subsystems; reactions are grouped by the subsystem or pathway that their identifiers have in BiGG, VMH, KEGG or MetaCyc, so a group may be only a fragment of its pathway.

1. galactarate hydro lyase 5 dehydro 4 deoxy D glucarate forming, EC 4.2.1.42
   D-Mucic acid -> H2O + 5-Dehydro-4-deoxy-D-glucarate  (cytosol_0)
   Genes: (fig|411154.11.peg.145) or (fig|411154.11.peg.1963)

2. rxn07493, EC 2.7.7.-, 2.7.7.69
   Phosphate + H+ + GDP-L-galactose <-> GDP + L-Galactose 1-phosphate  (cytosol_0)
   Genes: fig|411154.11.peg.2207

3. 2-Dehydro-3-deoxy-L-arabinonate hydro-lyase, EC 4.2.1.141, 4.2.1.43
   2-Dehydro-3-deoxy-L-pentonate -> H2O + 2,5-Dioxopentanoate  (cytosol_0)
   Genes: fig|411154.11.peg.534

Subsystem: Ascorbate and aldarate metabolism